Cardiolipin Biosynthesis CL(16:0/16:0/18:1(9Z)/16:0) (SMP0026994, PW027871)

Organism: Homo sapiens
Category: Metabolite Pathway / Metabolic

Summary:
Cardiolipin (CL) is an important component of the inner mitochondrial membrane where it constitutes about 20% of the total lipid composition. It is essential for the optimal function of numerous enzymes that are involved in mitochondrial energy metabolism. (Wikipedia) Cardiolipin biosynthesis occurs mainly in the mitochondria, but there also exists an alternative synthesis route for CDP-diacylglycerol that takes place in the endoplasmic reticulum. This second route may supplement this pathway. All membrane-localized enzymes are coloured dark green in the image. First, dihydroxyacetone phosphate (or glycerone phosphate) from glycolysis is used by the cytosolic enzyme glycerol-3-phosphate dehydrogenase [NAD(+)] to synthesize sn-glycerol 3-phosphate. Second, the mitochondrial outer membrane enzyme glycerol-3-phosphate acyltransferase esterifies an acyl-group to the sn-1 position of sn-glycerol 3-phosphate to form 1-acyl-sn-glycerol 3-phosphate (lysophosphatidic acid or LPA). Third, the enzyme 1-acyl-sn-glycerol-3-phosphate acyltransferase converts LPA into phosphatidic acid (PA or 1,2-diacyl-sn-glycerol 3-phosphate) by esterifying an acyl-group to the sn-2 position of the glycerol backbone. PA is then transferred to the inner mitochondrial membrane to continue cardiolipin synthesis. Fourth, magnesium-dependent phosphatidate cytidylyltransferase catalyzes the conversion of PA into CDP-diacylglycerol. Fifth, CDP-diacylglycerol--glycerol-3-phosphate 3-phosphatidyltransferase synthesizes phosphatidylglycerophosphate (PGP). Sixth, phosphatidylglycerophosphatase and protein-tyrosine phosphatase dephosphorylates PGP to form phosphatidylglycerol (PG). Last, cardiolipin synthase catalyzes the synthesis of cardiolipin by transferring a phosphatidyl group from a second CDP-diacylglycerol to PG. It requires a divalent metal cation cofactor.

Reactions and transport:
1. NADH + Dihydroxyacetone phosphate + Hydrogen Ion => NAD + Glycerol 3-phosphate; catalysed by Glycerol-3-phosphate dehydrogenase [NAD(+)], cytoplasmic (GPD1)
2. Palmityl-CoA + Glycerol 3-phosphate => Coenzyme A + LPA(16:0/0:0); catalysed by Glycerol-3-phosphate acyltransferase 1, mitochondrial (GPAM)
3. Palmityl-CoA + LPA(16:0/0:0) => Coenzyme A + PA(16:0/16:0); catalysed by 1-acyl-sn-glycerol-3-phosphate acyltransferase epsilon (AGPAT5)
4. Cytidine triphosphate + PA(16:0/16:0) => Pyrophosphate + CDP-DG(16:0/16:0); catalysed by Phosphatidate cytidylyltransferase 2 (CDS2); EC 2.7.7.41
5. Glycerol 3-phosphate + CDP-DG(16:0/16:0) => Cytidine monophosphate + PGP(16:0/16:0); catalysed by CDP-diacylglycerol--glycerol-3-phosphate 3-phosphatidyltransferase, mitochondrial (PGS1); EC 2.7.8.5
6. Water + PGP(16:0/16:0) => PG(16:0/16:0) + Phosphate; catalysed by Phosphatidylglycerophosphatase and protein-tyrosine phosphatase 1 (PTPMT1)
7. CDP-DG(18:1(9Z)/16:0) + PG(16:0/16:0) => Cytidine monophosphate + CL(16:0/16:0/18:1(9Z)/16:0); catalysed by Cardiolipin synthase (CRLS1)

Linked pathways:
Glycolysis via Dihydroxyacetone phosphate

Proteins:
Phosphatidate cytidylyltransferase 2 (CDS2, O95674); Cardiolipin synthase (CRLS1, Q9UJA2); CDP-diacylglycerol--glycerol-3-phosphate 3-phosphatidyltransferase, mitochondrial (PGS1, Q32NB8); Glycerol-3-phosphate acyltransferase 1, mitochondrial (GPAM, Q9HCL2); Glycerol-3-phosphate dehydrogenase [NAD(+)], cytoplasmic (GPD1, P21695); Phosphatidylglycerophosphatase and protein-tyrosine phosphatase 1 (PTPMT1, Q8WUK0); 1-acyl-sn-glycerol-3-phosphate acyltransferase epsilon (AGPAT5, Q9NUQ2)

Metabolites:
CDP-DG(16:0/16:0); CDP-DG(18:1(9Z)/16:0); CL(16:0/16:0/18:1(9Z)/16:0); Coenzyme A; Cytidine monophosphate; Cytidine triphosphate; Dihydroxyacetone phosphate; Glycerol 3-phosphate; Hydrogen Ion; LPA(16:0/0:0); NAD; NADH; PA(16:0/16:0); PG(16:0/16:0); PGP(16:0/16:0); Palmityl-CoA; Phosphate; Pyrophosphate; Water

References:
PMID 16678169, PMID 21173190, PMID 22409430, PMID 18238778, PMID 16460752, PMID 24549054, PMID 7772607, PMID 14702039, PMID 17974005